One subsystem of Lactobacillus plantarum strain ZS2058 (Tjmoutinho/Lactobacillus), a genome-scale metabolic model of Lactiplantibacillus plantarum: 43 reactions and 40 genes.
The model file names no subsystems; reactions are grouped by the subsystem or pathway that their identifiers have in BiGG, VMH, KEGG or MetaCyc, so a group may be only a fragment of its pathway.

- ATP + CMP + H+ <=> ADP + CDP in the cytosol. ATP:CMP phosphotransferase (EC 2.7.4.14, 2.7.4.25), encoded by 1590_._153_._peg_._856.
- CDP + trdrd => H2O + dCDP + trdox in the cytosol. 2'-Deoxycytidine diphosphate:oxidized-thioredoxin 2'-oxidoreductase (EC 1.17.4.1), encoded by 1590_._153_._peg_._1521 and 1590_._153_._peg_._2917 and 1590_._153_._peg_._2918.
- ATP + dCDP <=> ADP + dCTP in the cytosol. ATP:dCDP phosphotransferase (EC 2.7.4.6), encoded by 1590_._153_._peg_._2579.
- ATP + H+ + dCMP <=> ADP + dCDP in the cytosol. ATP:dCMP phosphotransferase (EC 2.7.4.14, 2.7.4.25), encoded by 1590_._153_._peg_._856.
- NADPH + H+ + trdox <=> NADP + trdrd in the cytosol. NADPH:oxidized-thioredoxin oxidoreductase (EC 1.6.4.5, 1.8.1.9), encoded by 1590_._153_._peg_._1450 or 1590_._153_._peg_._2977.
- CTP + trdrd => H2O + dCTP + trdox in the cytosol. 2'-Deoxyuridine 5'-triphosphate:oxydized-thioredoxin 2'-oxidoreductase (EC 1.17.4.2), encoded by 1590_._153_._peg_._1757.
- UTP + trdrd => H2O + dUTP + trdox in the cytosol. 2'-Deoxyuridine 5'-triphosphate:oxydized-thioredoxin 2'-oxidoreductase (EC 1.17.4.2), encoded by 1590_._153_._peg_._1757.
- ATP + dUDP <=> ADP + dUTP in the cytosol. ATP:dUDP phosphotransferase (EC 2.7.4.6), encoded by 1590_._153_._peg_._2579.
- H2O + dUTP => PPi + 2 H+ + dUMP in the cytosol. dUTP nucleotidohydrolase (EC 3.6.1.19, 3.6.1.23), encoded by 1590_._153_._peg_._2895 or 1590_._153_._peg_._2132.
- ATP + Deoxyuridine <=> ADP + H+ + dUMP in the cytosol. ATP:deoxyuridine 5'-phosphotransferase (EC 2.7.1.21), encoded by 1590_._153_._peg_._1296.
- ATP + H+ + dUMP <=> ADP + dUDP in the cytosol. ATP:dUMP phosphotransferase (EC 2.7.4.4, 2.7.4.9), encoded by 1590_._153_._peg_._617.
- 5-10-Methylenetetrahydrofolate + dUMP => dTMP + Dihydrofolate in the cytosol. 5,10-Methylenetetrahydrofolate:dUMP C-methyltransferase (EC 2.1.1.45), encoded by 1590_._153_._peg_._845.
- ATP + Thymidine <=> ADP + H+ + dTMP in the cytosol. ATP:thymidine 5'-phosphotransferase (EC 2.7.1.21), encoded by 1590_._153_._peg_._1296.
- ATP + H+ + dTMP <=> ADP + dTDP in the cytosol. ATP:dTMP phosphotransferase (EC 2.7.4.12, 2.7.4.13, 2.7.4.9), encoded by 1590_._153_._peg_._2926.
- ATP + dTDP <=> ADP + TTP in the cytosol. ATP:dTDP phosphotransferase (EC 2.7.4.6), encoded by 1590_._153_._peg_._2579.
- UDP + trdrd => H2O + dUDP + trdox in the cytosol. 2'-Deoxyuridine 5'-diphosphate:oxidized-thioredoxin 2'-oxidoreductase (EC 1.17.4.1), encoded by 1590_._153_._peg_._1521 and 1590_._153_._peg_._2917 and 1590_._153_._peg_._2918.
- ATP + CDP <=> ADP + CTP in the cytosol. ATP:CDP phosphotransferase (EC 2.7.4.6), encoded by 1590_._153_._peg_._2579.
- ATP + NH3 + UTP <=> ADP + Phosphate + CTP + 2 H+ in the cytosol. UTP:ammonia ligase(ADP-forming) (EC 6.3.4.2), encoded by 1590_._153_._peg_._2806 or 1590_._153_._peg_._2990.
- H2O + H+ + dCMP => NH3 + dUMP in the cytosol. dCMP aminohydrolase (EC 3.5.4.12), encoded by 1590_._153_._peg_._1077.
- PRPP + Orotate => PPi + H+ + Orotidylic acid in the cytosol. Orotidine-5'-phosphate:diphosphate phospho-alpha-D-ribosyl-transferase (EC 2.4.2.10), encoded by 1590_._153_._peg_._1540 or 1590_._153_._peg_._1561.
- H+ + Orotidylic acid => CO2 + UMP in the cytosol. orotidine-5'-phosphate carboxy-lyase (UMP-forming) (EC 4.1.1.23), encoded by 1590_._153_._peg_._1541.
- GTP + Uridine <=> GDP + H+ + UMP in the cytosol. GTP:uridine 5'-phosphotransferase (EC 2.7.1.48), encoded by 1590_._153_._peg_._571.
- ATP + H+ + UMP <=> ADP + UDP in the cytosol. ATP:UMP phosphotransferase (EC 2.7.4.14, 2.7.4.22, 2.7.4.4), encoded by 1590_._153_._peg_._155 or 1590_._153_._peg_._617.
- ATP + Uridine <=> ADP + H+ + UMP in the cytosol. ATP:uridine 5'-phosphotransferase (EC 2.7.1.48), encoded by 1590_._153_._peg_._571.
- ITP + Uridine <=> H+ + IDP + UMP in the cytosol. ITP:uridine 5'-phosphotransferase (EC 2.7.1.48), encoded by 1590_._153_._peg_._571.
- ITP + Cytidine <=> CMP + H+ + IDP in the cytosol. ITP:cytidine 5'-phosphotransferase (EC 2.7.1.48), encoded by 1590_._153_._peg_._856.
- H2O + S-Dihydroorotate <=> H+ + N-Carbamoyl-L-aspartate in the cytosol. (S)-Dihydroorotate amidohydrolase (EC 3.5.2.3), encoded by 1590_._153_._peg_._1545.
- GTP + Cytidine <=> GDP + CMP + H+ in the cytosol. GTP:cytidine 5'-phosphotransferase (EC 2.7.1.-, 2.7.1.48), encoded by 1590_._153_._peg_._571.
- H2O + 2',3'-Cyclic CMP => H+ + 3'-CMP in the cytosol. 2',3'-Cyclic CMP 3'-nucleotidohydrolase (EC 3.1.4.16), encoded by 1590_._153_._peg_._2126.
- NAD + Hydrouracil <=> NADH + H+ + Uracil in the cytosol. 5,6-Dihydrouracil:NAD+ oxidoreductase (EC 1.3.1.1), encoded by 1590_._153_._peg_._992.
- Uracil + ribose-5-phosphate => H2O + Pseudouridine 5'-phosphate in the cytosol. uracil hydro-lyase (adding D-ribose 5-phosphate;pseudouridine-5'-phosphate-forming) (EC 3.2.-.-, 4.2.1.70), encoded by 1590_._153_._peg_._359 and 1590_._153_._peg_._767 and 1590_._153_._peg_._862.
- Uracil + PRPP => PPi + H+ + UMP in the cytosol. UMP:diphosphate phospho-alpha-D-ribosyltransferase (EC 2.4.2.9), encoded by (1590_._153_._peg_._1547 or 1590_._153_._peg_._768) and 1590_._153_._peg_._1291.
- Phosphate + Uridine <=> Uracil + Ribose 1-phosphate in the cytosol. Uridine:phosphate alpha-D-ribosyltransferase (EC 2.4.2.2, 2.4.2.3), encoded by 1590_._153_._peg_._2478.
- H2O + 2',3'-Cyclic UMP => H+ + 3'-UMP in the cytosol. 2',3'-Cyclic UMP 3'-nucleotidohydrolase (EC 3.1.4.16), encoded by 1590_._153_._peg_._2126.
- H2O + 2 ATP + L-Glutamine + H2CO3 => 2 ADP + Phosphate + L-Glutamate + 2 H+ + Carbamoylphosphate in the cytosol. hydrogen-carbonate:L-glutamine amido-ligase (ADP-forming, carbamate-phosphorylating) (EC 6.3.5.5), encoded by (1590_._153_._peg_._1543 or 1590_._153_._peg_._2828 or 1590_._153_._peg_._770) and (1590_._153_._peg_._1544 or 1590_._153_._peg_._2829 or 1590_._153_._peg_._769).
- L-Aspartate + Carbamoylphosphate => Phosphate + H+ + N-Carbamoyl-L-aspartate in the cytosol. Carbamoyl-phosphate:L-aspartate carbamoyltransferase (EC 2.1.3.2), encoded by 1590_._153_._peg_._1546.
- ATP + Cytidine <=> ADP + CMP + H+ in the cytosol. ATP:cytidine 5'-phosphotransferase (EC 2.7.1.-, 2.7.1.213, 2.7.1.48), encoded by 1590_._153_._peg_._571.
- H2O + H+ + Deoxycytidine => NH3 + Deoxyuridine in the cytosol. Deoxycytidine aminohydrolase (EC 3.5.4.14, 3.5.4.5), encoded by 1590_._153_._peg_._605.
- H2O + H+ + Cytidine => NH3 + Uridine in the cytosol. Cytidine aminohydrolase (EC 3.5.4.5), encoded by 1590_._153_._peg_._605.
- NAD + Dihydrothymine <=> NADH + H+ + Thymine in the cytosol. 5,6-Dihydrothymine:NAD+ oxidoreductase (EC 1.3.1.1), encoded by 1590_._153_._peg_._992.
- ATP + UDP <=> ADP + UTP in the cytosol. ATP:UDP phosphotransferase (EC 2.7.4.6), encoded by 1590_._153_._peg_._2579.
- H2O + ATP + L-Glutamine + UTP => ADP + Phosphate + L-Glutamate + CTP + 2 H+ in the cytosol. UTP:L-glutamine amido-ligase (ADP-forming) (EC 6.3.4.2), encoded by 1590_._153_._peg_._2806 or 1590_._153_._peg_._2990.
- UTP + Cytidine <=> UDP + CMP + H+ in the cytosol. UTP:cytidine 5'-phosphotransferase (EC 2.7.1.48), encoded by 1590_._153_._peg_._571.

Genes: 1590_._153_._peg_._856, 1590_._153_._peg_._2579, 1590_._153_._peg_._1757, 1590_._153_._peg_._1541, 1590_._153_._peg_._1077, 1590_._153_._peg_._1540, 1590_._153_._peg_._1561, 1590_._153_._peg_._1545, 1590_._153_._peg_._571, 1590_._153_._peg_._2126, 1590_._153_._peg_._1296, 1590_._153_._peg_._992, 1590_._153_._peg_._359, 1590_._153_._peg_._767, 1590_._153_._peg_._862, 1590_._153_._peg_._1547, 1590_._153_._peg_._768, 1590_._153_._peg_._1291, 1590_._153_._peg_._2806, 1590_._153_._peg_._2990, 1590_._153_._peg_._1546, 1590_._153_._peg_._1543, 1590_._153_._peg_._2828, 1590_._153_._peg_._770, 1590_._153_._peg_._1544, 1590_._153_._peg_._2829, 1590_._153_._peg_._769, 1590_._153_._peg_._2478, 1590_._153_._peg_._617, 1590_._153_._peg_._605, 1590_._153_._peg_._1521, 1590_._153_._peg_._2917, 1590_._153_._peg_._2918, 1590_._153_._peg_._155, 1590_._153_._peg_._2895, 1590_._153_._peg_._2132, 1590_._153_._peg_._2926, 1590_._153_._peg_._1450, 1590_._153_._peg_._2977, 1590_._153_._peg_._845

Subsystem: Pyrimidine metabolism